superpathway of branched chain amino acid biosynthesis in an organism or community that the file does not name
Subsystem of DS_GAPFILLED (AmDeep/Metabolic-Modelling-Project), a genome-scale metabolic model of an organism or community that the file does not name. It holds 4 reactions.
The model file names no subsystems; reactions are grouped by the subsystem or pathway that their identifiers have in BiGG, VMH, KEGG or MetaCyc, so a group may be only a fragment of its pathway.

1. acetohydroxy acid reductoisomerase_d0 (rxn19027_d0), EC 1.1.1.86
   NADP + 2,3-dihydroxy-isovalerate <-> NADPH + H+ + (2S)-2-hydroxy-2-methyl-3-oxobutanoate  (d0)

2. 2,3-dihydroxy-3-methylvalerate dehydrogenase (isomerizing) (rxn19029_d0), EC 1.1.1.86
   NADP + 2,3-Dihydroxy-3-methylvalerate <-> NADPH + H+ + 2-Aceto-2-hydroxybutanoate  (d0)

3. alpha,beta-dihydroxyisovalerate dehydratase (rxn19544_c0), EC 4.2.1.9
   2,3-dihydroxy-isovalerate -> H2O + 3-Methyl-2-oxobutanoate  (cytosol)

4. alpha,beta-dihydroxyisovalerate dehydratase_d0 (rxn19544_d0), EC 4.2.1.9
   2,3-dihydroxy-isovalerate -> H2O + 3-Methyl-2-oxobutanoate  (d0)